A KEGG organism pathway
Organism: Mycobacterium avium subsp. paratuberculosis MAP4 (Prokaryotes > Bacteria > Actinomycetota > Mycobacterium)
Genes are placed on KEGG's reference pathway by orthology. The organism may not use every step.
Only part of this genome's gene assignments is listed here.

Reaction sequence 1
1. Pyruvate => (S)-2-Acetolactate. (S)-2-Acetolactate + CO2 <=> 2 Pyruvate (R00226, EC 2.2.1.6). Catalysed by acetolactate synthase I/II/III large subunit: MAP4_0264, MAP4_0762, MAP4_0802, MAP4_1956, MAP4_4333; acetolactate synthase I/III small subunit: MAP4_0763.
2. (S)-2-Acetolactate <=> 3-Hydroxy-3-methyl-2-oxobutanoic acid (R05071, EC 1.1.1.86). Catalysed by ketol-acid reductoisomerase: MAP4_0764.
3. 3-Hydroxy-3-methyl-2-oxobutanoic acid <=> (R)-2,3-Dihydroxy-3-methylbutanoate. (R)-2,3-Dihydroxy-3-methylbutanoate + NADP+ <=> 3-Hydroxy-3-methyl-2-oxobutanoic acid + NADPH + H+ (R04440, EC 1.1.1.86). Catalysed by ketol-acid reductoisomerase: MAP4_0764.
- Alternative to steps 2-3: (S)-2-Acetolactate => (R)-2,3-Dihydroxy-3-methylbutanoate. (R)-2,3-Dihydroxy-3-methylbutanoate + NADP+ <=> (S)-2-Acetolactate + NADPH + H+ (R04439, EC 1.1.1.86). Catalysed by ketol-acid reductoisomerase: MAP4_0764.
4. (R)-2,3-Dihydroxy-3-methylbutanoate => 3-Methyl-2-oxobutanoic acid. (R)-2,3-Dihydroxy-3-methylbutanoate <=> 3-Methyl-2-oxobutanoic acid + H2O (R04441, EC 4.2.1.9). Catalysed by dihydroxy-acid dehydratase: MAP4_0143.
5. 3-Methyl-2-oxobutanoic acid => L-Valine. L-Valine + 2-Oxoglutarate <=> 3-Methyl-2-oxobutanoic acid + L-Glutamate (R01214, EC 2.6.1.42). Catalysed by branched-chain amino acid aminotransferase: MAP4_1878.
6. New starting compound: 2-Oxobutanoate => (S)-2-Aceto-2-hydroxybutanoate. Pyruvate + 2-Oxobutanoate <=> (S)-2-Aceto-2-hydroxybutanoate + CO2 (R08648, EC 2.2.1.6). Catalysed by acetolactate synthase I/II/III large subunit: MAP4_0264, MAP4_0762, MAP4_0802, MAP4_1956, MAP4_4333; acetolactate synthase I/III small subunit: MAP4_0763.
7. (S)-2-Aceto-2-hydroxybutanoate <=> (R)-3-Hydroxy-3-methyl-2-oxopentanoate (R05069, EC 1.1.1.86). Catalysed by ketol-acid reductoisomerase: MAP4_0764.
8. (R)-3-Hydroxy-3-methyl-2-oxopentanoate <=> (R)-2,3-Dihydroxy-3-methylpentanoate. (R)-2,3-Dihydroxy-3-methylpentanoate + NADP+ <=> (R)-3-Hydroxy-3-methyl-2-oxopentanoate + NADPH + H+ (R05068, EC 1.1.1.86). Catalysed by ketol-acid reductoisomerase: MAP4_0764.
9. (R)-2,3-Dihydroxy-3-methylpentanoate => (S)-3-Methyl-2-oxopentanoic acid. (R)-2,3-Dihydroxy-3-methylpentanoate <=> (S)-3-Methyl-2-oxopentanoic acid + H2O (R05070, EC 4.2.1.9). Catalysed by dihydroxy-acid dehydratase: MAP4_0143.
10. (S)-3-Methyl-2-oxopentanoic acid => L-Isoleucine. L-Isoleucine + 2-Oxoglutarate <=> (S)-3-Methyl-2-oxopentanoic acid + L-Glutamate (R02199, EC 2.6.1.42). Catalysed by branched-chain amino acid aminotransferase: MAP4_1878.

Reaction sequence 2
1. 3-Methyl-2-oxobutanoic acid + Acetyl-CoA => alpha-Isopropylmalate. alpha-Isopropylmalate + CoA <=> Acetyl-CoA + 3-Methyl-2-oxobutanoic acid + H2O (R01213, EC 2.3.3.13). Catalysed by 2-isopropylmalate synthase: MAP4_3558.
2. alpha-Isopropylmalate <=> (2R,3S)-3-Isopropylmalate. alpha-Isopropylmalate <=> 2-Isopropylmaleate + H2O (R03968, EC 4.2.1.33). Catalysed by 3-isopropylmalate/(R)-2-methylmalate dehydratase large subunit: MAP4_0774, MAP4_1569; 3-isopropylmalate/(R)-2-methylmalate dehydratase small subunit: MAP4_0775, MAP4_1568. Then: (2R,3S)-3-Isopropylmalate <=> 2-Isopropylmaleate + H2O (R04001, EC 4.2.1.33). Catalysed by 3-isopropylmalate/(R)-2-methylmalate dehydratase large subunit: MAP4_0774, MAP4_1569; 3-isopropylmalate/(R)-2-methylmalate dehydratase small subunit: MAP4_0775, MAP4_1568.
3. (2R,3S)-3-Isopropylmalate => 4-Methyl-2-oxopentanoate. (2R,3S)-3-Isopropylmalate + NAD+ <=> (2S)-2-Isopropyl-3-oxosuccinate + NADH + H+ (R04426, EC 1.1.1.85). Catalysed by 3-isopropylmalate dehydrogenase: MAP4_0768. Then: 4-Methyl-2-oxopentanoate + CO2 <=> (2S)-2-Isopropyl-3-oxosuccinate (R01652). Non-enzymatic.

Reaction sequence 3 (genes listed for only part of it)
1. Pyruvate => (R)-2-Methylmalate. Reaction R07399.
2. (R)-2-Methylmalate => 2-Methylmaleate. (R)-2-Methylmalate <=> 2-Methylmaleate + H2O (R03896, EC 4.2.1.35). Catalysed by 3-isopropylmalate/(R)-2-methylmalate dehydratase large subunit: MAP4_0774, MAP4_1569; 3-isopropylmalate/(R)-2-methylmalate dehydratase small subunit: MAP4_0775, MAP4_1568.
3. 2-Methylmaleate => D-erythro-3-Methylmalate. 2-Methylmaleate + H2O <=> D-erythro-3-Methylmalate (R03898, EC 4.2.1.35). Catalysed by 3-isopropylmalate/(R)-2-methylmalate dehydratase large subunit: MAP4_0774, MAP4_1569; 3-isopropylmalate/(R)-2-methylmalate dehydratase small subunit: MAP4_0775, MAP4_1568.
4. D-erythro-3-Methylmalate => 2-Oxobutanoate. 2-Oxobutanoate + CO2 + NADH + H+ <=> D-erythro-3-Methylmalate + NAD+ (R00994, EC 1.1.1.85). Catalysed by 3-isopropylmalate dehydrogenase: MAP4_0768.

Further reactions
- L-Threonine => 2-Oxobutanoate. L-Threonine <=> 2-Oxobutanoate + Ammonia (R00996, EC 4.3.1.19). Catalysed by threonine dehydratase: MAP4_2587.
- 3-Methyl-2-oxobutanoic acid <=> L-Valine. L-Valine + Pyruvate <=> 3-Methyl-2-oxobutanoic acid + L-Alanine (R01215, EC 2.6.1.66). Catalysed by alanine-synthesizing transaminase: MAP4_3943.
- L-Leucine <=> 4-Methyl-2-oxopentanoate. L-Leucine + 2-Oxoglutarate <=> 4-Methyl-2-oxopentanoate + L-Glutamate (R01090, EC 2.6.1.42). Catalysed by branched-chain amino acid aminotransferase: MAP4_1878.

Name of this pathway: Valine, leucine and isoleucine biosynthesis - Mycobacterium avium subsp. paratuberculosis MAP4
KEGG pathway mao00290
Class: Metabolism > Amino acid metabolism

Modules complete in this genome
- Valine/isoleucine biosynthesis, pyruvate => valine / 2-oxobutanoate => isoleucine (M00019)
- Isoleucine biosynthesis, threonine => 2-oxobutanoate => isoleucine (M00570)
- Leucine biosynthesis, 2-oxoisovalerate => 2-oxoisocaproate (M00432)
